Folate Metabolism in an organism or community that the file does not name
Subsystem of lane122s000721_shovill (franciscozorrilla/soil_auxo), a genome-scale metabolic model of an organism or community that the file does not name. It holds 11 reactions and 14 genes.
The model file names no subsystems; reactions are grouped by the subsystem or pathway that their identifiers have in BiGG, VMH, KEGG or MetaCyc, so a group may be only a fragment of its pathway.

1. Alkaline phosphatase  Dihydroneopterin, EC 3.1.3.1
   2-Amino-4-hydroxy-6-(erythro-1,2,3-trihydroxypropyl)dihydropteridine triphosphate + 3 H2O → Dihydroneopterin + 2 H+ + 3 Phosphate  (cytosol)
   Genes: contig00023_1 or contig00213_3

2. Folate reductase, EC 1.5.1.3
   Folate + NADPH + H+ → 7,8-Dihydrofolate + NADP+  (cytosol)
   Genes: contig00125_6

3. Aminomethyltransferase, EC 2.1.2.10
   5-Formyltetrahydrofolate + H+ → H2O + 5,10-Methenyltetrahydrofolate  (cytosol)
   Genes: contig00249_3

4. Methenyltetrahydrofolate cyclohydrolase, EC 1.5.1.15, 3.5.4.9
   H2O + 5,10-Methenyltetrahydrofolate ⇌ 10-Formyltetrahydrofolate + H+  (cytosol)
   Genes: contig00333_4

5. Formyltetrahydrofolate deformylase, EC 3.5.1.10
   10-Formyltetrahydrofolate + H2O → Formate + H+ + 5,6,7,8-Tetrahydrofolate  (cytosol)
   Genes: contig00544_1

6. Glycine Cleavage System, EC 1.4.4.2, 1.8.1.4, 2.1.2.10
   Glycine + NAD+ + 5,6,7,8-Tetrahydrofolate → CO2 + 5,10-Methylenetetrahydrofolate + NADH + Ammonium  (cytosol)
   Genes: contig00209_1 and contig00209_3

7. Methylenetetrahydrofolate dehydrogenase (NADP), EC 1.5.1.5
   5,10-Methylenetetrahydrofolate + NADP+ ⇌ 5,10-Methenyltetrahydrofolate + NADPH  (cytosol)
   Genes: contig00333_4

8. 5 10 methylenetetrahydrofolatereductase  NADPH, EC 1.5.1.20
   2 H+ + 5,10-Methylenetetrahydrofolate + NADPH → 5-Methyltetrahydrofolate + NADP+  (cytosol)
   Genes: contig00033_15

9. Glycolaldehyde dehydrogenase, EC 1.2.1.21
   Glycolaldehyde + H2O + NAD+ → Glycolate + 2 H+ + NADH  (cytosol)
   Genes: contig00147_4 or contig00160_3 or contig00325_2

10. 2-amino-4-hydroxy-6-hydroxymethyldihydropteridine diphosphokinase
   2 Amino 4 hydroxy 6 hydroxymethyl 7 8 dihydropteridine + ATP → 2 Amino 4 hydroxy 6 hydroxymethyl 7 8 dihydropteridine diphosphate + AMP + H+  (cytosol)
   Genes: contig00074_7

11. Dihydropteroate synthase, EC 2.5.1.15
   2 Amino 4 hydroxy 6 hydroxymethyl 7 8 dihydropteridine diphosphate + 4-Aminobenzoate → Dihydropteroate + Diphosphate  (cytosol)
   Genes: contig00074_5